One subsystem of Enterobacter-Hormaechei (paromita98/RECONSTRUCTION-OF-GENOME-SCALE-METABOLIC-MODEL), a genome-scale metabolic model of Enterobacter hormaechei: 8 reactions and 3 genes.

- 2-Oxoglutarate + Ornithine <=> L-Glutamate + L-Glutamate5-semialdehyde in the cytosol. L-Ornithine:2-oxo-acid aminotransferase (EC 2.6.1.13), encoded by NZ_CP035385_1_4141142_4142464 or NZ_CP035385_1_4484702_4483521.
- L-Glutamate5-semialdehyde => H2O + H+ + 1-Pyrroline-5-carboxylate in the cytosol. L-glutamate 5-semialdehyde dehydratase (spontaneous), no gene assigned.
- 2 H+ + NADH + 1-Pyrroline-5-carboxylate => NAD + L-Proline in the cytosol. L-Proline:NAD+ 5-oxidoreductase (EC 1.5.1.2), no gene assigned.
- L-Proline + Ubiquinone-8 => H+ + 1-Pyrroline-5-carboxylate + Ubiquinol-8 in the cytosol. proline oxidase (EC 1.5.5.2), encoded by NZ_CP035385_1_1645207_1641275.
- 2 H+ + NADPH + 1-Pyrroline-5-carboxylate => NADP + L-Proline in the cytosol. L-Proline:NADP+ 5-oxidoreductase (EC 1.5.1.2), no gene assigned.
- 2-Oxoglutarate + Ornithine => H2O + H+ + L-Glutamate + 3,4-Dihydro-2H-Pyrrole-2-carboxylate in the cytosol. L-ornithine:2-oxoglutarate aminotransferase (EC 2.6.1.13), encoded by NZ_CP035385_1_4141142_4142464 or NZ_CP035385_1_4484702_4483521.
- NAD + trans-4-Hydroxy-L-proline => 2 H+ + NADH + 3-Hydroxy-L-1-pyrroline-5-carboxylate in the cytosol. trans-4-Hydroxy-L-proline:NAD+ 5-oxidoreductase (EC 1.5.1.2), no gene assigned.
- NADP + trans-4-Hydroxy-L-proline => 2 H+ + NADPH + 3-Hydroxy-L-1-pyrroline-5-carboxylate in the cytosol. trans-4-Hydroxy-L-proline:NADP+ 5-oxidoreductase (EC 1.5.1.2), no gene assigned.

Subsystem: L-proline biosynthesis III